Folate Metabolism in Pseudomonas aeruginosa PAO1
Subsystem of Integrated_model_2008_MOPS_glycerol_lb1000_GPR_C0063_bio037 (medeirosfilho1/Integration-paeruginosa), a genome-scale metabolic model of Pseudomonas aeruginosa PAO1. It holds 15 reactions.
The model file names no subsystems; reactions are grouped by the subsystem or pathway that their identifiers have in BiGG, VMH, KEGG or MetaCyc, so a group may be only a fragment of its pathway.

reaction | equation | compartment | EC | gene rule | PMID
Alkaline phosphatase  Dihydroneopterin | 2-Amino-4-hydroxy-6-(erythro-1,2,3-trihydroxypropyl)dihydropteridine triphosphate + 3 H2O → Dihydroneopterin + 2 H+ + 3 Phosphate | cytosol | 3.1.3.1 | - | -
2-amino-4-hydroxy-6-hydroxymethyldihydropteridine diphosphokinase | 2 Amino 4 hydroxy 6 hydroxymethyl 7 8 dihydropteridine C7H9N5O2 + ATP C10H12N5O13P3 → 2 Amino 4 hydroxy 6 hydroxymethyl 7 8 dihydropteridine diphosphate C7H8N5O8P2 + AMP C10H12N5O7P + H+ | cytosol | - | - | -
2-amino-4-hydroxy-6-hydroxymethyldihydropteridine diphosphokinase | 2 Amino 4 hydroxy 6 hydroxymethyl 7 8 dihydropteridine C7H9N5O2 + ATP C10H12N5O13P3 → 2 Amino 4 hydroxy 6 hydroxymethyl 7 8 dihydropteridine diphosphate C7H8N5O8P2 + AMP C10H12N5O7P + H+ | cytosol | - | - | -
Formyltetrahydrofolate deformylase | 10-Formyltetrahydrofolate + H2O → Formate + H+ + 5,6,7,8-Tetrahydrofolate | cytosol | 3.5.1.10 | - | -
Glycine Cleavage System | Glycine + Nicotinamide adenine dinucleotide + 5,6,7,8-Tetrahydrofolate → CO2 + 5,10-Methylenetetrahydrofolate + Nicotinamide adenine dinucleotide - reduced + Ammonium | cytosol | 1.4.4.2, 1.8.1.4, 2.1.2.10 | - | -
Methylenetetrahydrofolate dehydrogenase (NADP) | 5,10-Methylenetetrahydrofolate + Nicotinamide adenine dinucleotide phosphate → 5,10-Methenyltetrahydrofolate + Nicotinamide adenine dinucleotide phosphate - reduced | cytosol | 1.5.1.5 | - | -
Methenyltetrahydrofolate cyclohydrolase | H2O + 5,10-Methenyltetrahydrofolate → 10-Formyltetrahydrofolate + H+ | cytosol | 1.5.1.15, 3.5.4.9 | - | -
Formyltetrahydrofolate deformylase | 10-Formyltetrahydrofolate + H2O → Formate + H+ + 5,6,7,8-Tetrahydrofolate | cytosol | 3.5.1.10 | - | -
Glycine Cleavage System | Glycine + Nicotinamide adenine dinucleotide + 5,6,7,8-Tetrahydrofolate → CO2 + 5,10-Methylenetetrahydrofolate + Nicotinamide adenine dinucleotide - reduced + Ammonium | cytosol | 1.4.4.2, 1.8.1.4, 2.1.2.10 | - | -
5,10-methylenetetrahydrofolate reductase (NADH) | 2 H+ + 5,10-Methylenetetrahydrofolate + Nicotinamide adenine dinucleotide - reduced → 5-Methyltetrahydrofolate + Nicotinamide adenine dinucleotide | cytosol | 1.5.1.20 | - | -
Glycine Cleavage System | Glycine + Nicotinamide adenine dinucleotide + 5,6,7,8-Tetrahydrofolate → CO2 + 5,10-Methylenetetrahydrofolate + Nicotinamide adenine dinucleotide - reduced + Ammonium | cytosol | 1.4.4.2, 1.8.1.4, 2.1.2.10 | - | -
TetrahydrofolateL glutamate gamma ligase  ADP forming | ATP C10H12N5O13P3 + L-Glutamate + 5,6,7,8-Tetrahydrofolate → ADP C10H12N5O10P2 + H+ + Phosphate + Tetrahydrofolyl Glu 2 C24H27N8O9 | cytosol | 6.3.2.17 | - | -
TetrahydrofolateL glutamate gamma ligase  ADP forming | ADP C10H12N5O10P2 + H+ + Phosphate + Tetrahydrofolyl Glu 2 C24H27N8O9 → ATP C10H12N5O13P3 + L-Glutamate + 5,6,7,8-Tetrahydrofolate | cytosol | 6.3.2.17 | - | -
Methenyltetrahydrofolate cyclohydrolase | 10-Formyltetrahydrofolate + H+ → H2O + 5,10-Methenyltetrahydrofolate | cytosol | 1.5.1.15, 3.5.4.9 | - | -
Methylenetetrahydrofolate dehydrogenase (NADP) | 5,10-Methenyltetrahydrofolate + Nicotinamide adenine dinucleotide phosphate - reduced → 5,10-Methylenetetrahydrofolate + Nicotinamide adenine dinucleotide phosphate | cytosol | 1.5.1.5 | - | -